Cardiolipin Biosynthesis CL(14:0/22:5(7Z,10Z,13Z,16Z,19Z)/20:3(11Z,14Z,17Z)/20:5(5Z,8Z,11Z,14Z,17Z)) (PW222951)

Organism: Homo sapiens
Category: Metabolic

Reactions among these elements:
1. Dihydroxyacetone phosphate + NADH => Glycerol 3-phosphate + NAD; catalysed by Glycerol-3-phosphate dehydrogenase [NAD(+)], cytoplasmic (GPD1)
2. CDP-DG(14:0/18:1(9Z)) + Glycerol 3-phosphate => PGP(14:0/18:1(9Z)) + Cytidine monophosphate; catalysed by CDP-diacylglycerol--glycerol-3-phosphate 3-phosphatidyltransferase, mitochondrial
3. Tetradecanoyl-CoA  + Glycerol 3-phosphate => Coenzyme A + LysoPA(14:0/0:0); catalysed by Glycerol-3-phosphate acyltransferase (GPAM), glycerol-3-phosphate acyltransferase
4. LysoPA(14:0/0:0) + Oleoyl-CoA => Coenzyme A + PA(14:0/18:1(9Z)); catalysed by 1-Acyl-sn-glycerol-3-phosphate acyltransferase epsilon

Proteins:
Glycerol-3-phosphate dehydrogenase [NAD(+)], cytoplasmic (GPD1, P21695); 1-Acyl-sn-glycerol-3-phosphate acyltransferase epsilon (AGPAT5, Q9NUQ2); Phosphatidate cytidylyltransferase 2 (CDS2, O95674); CDP-diacylglycerol--glycerol-3-phosphate 3-phosphatidyltransferase, mitochondrial (PGS1, Q32NB8); Phosphatidylglycerophosphatase and protein-tyrosine phosphatase 1 (PTPMT1, Q8WUK0); Cardiolipin synthase (CRLS1, Q9UJA2); Glycerol-3-phosphate acyltransferase

Genes in the diagram:
GPAM

Metabolites:
CDP-DG(14:0/18:1(9Z)); Coenzyme A; Cytidine monophosphate; Cytidine triphosphate; Dihydroxyacetone phosphate; Glycerol 3-phosphate; Hydrogen Ion; LysoPA(14:0/0:0); NAD; NADH; Oleoyl-CoA; PA(14:0/18:1(9Z)); PG(16:0/16:0); PGP(14:0/18:1(9Z)); Phosphate; Pyrophosphate; Tetradecanoyl-CoA ; Water

Description:
Cardiolipin (CL) is an important component of the inner mitochondrial membrane where it constitutes about 20% of the total lipid composition. It is essential for the optimal function of numerous enzymes that are involved in mitochondrial energy metabolism (Wikipedia). Cardiolipin biosynthesis occurs mainly in the mitochondria, but there also exists an alternative synthesis route for CDP-diacylglycerol that takes place in the endoplasmic reticulum. This second route may supplement this pathway. All membrane-localized enzymes are coloured dark green in the image. First, dihydroxyacetone phosphate (or glycerone phosphate) from glycolysis is used by the cytosolic enzyme glycerol-3-phosphate dehydrogenase [NAD(+)] to synthesize sn-glycerol 3-phosphate. Second, the mitochondrial outer membrane enzyme glycerol-3-phosphate acyltransferase esterifies an acyl-group to the sn-1 position of sn-glycerol 3-phosphate to form 1-acyl-sn-glycerol 3-phosphate (lysophosphatidic acid or LPA). Third, the enzyme 1-acyl-sn-glycerol-3-phosphate acyltransferase converts LPA into phosphatidic acid (PA or 1,2-diacyl-sn-glycerol 3-phosphate) by esterifying an acyl-group to the sn-2 position of the glycerol backbone. PA is then transferred to the inner mitochondrial membrane to continue cardiolipin synthesis. Fourth, magnesium-dependent phosphatidate cytidylyltransferase catalyzes the conversion of PA into CDP-diacylglycerol. Fifth, CDP-diacylglycerol--glycerol-3-phosphate 3-phosphatidyltransferase synthesizes phosphatidylglycerophosphate (PGP). Sixth, phosphatidylglycerophosphatase and protein-tyrosine phosphatase dephosphorylates PGP to form phosphatidylglycerol (PG). Last, cardiolipin synthase catalyzes the synthesis of cardiolipin by transferring a phosphatidyl group from a second CDP-diacylglycerol to PG. It requires a divalent metal cation cofactor.

References:
PMID 16678169, PMID 21173190, PMID 22409430, PMID 18238778, PMID 16460752